workspaceWorkingMsiModel25Aug (franciscozorrilla/Chalmers-iGEM2018): Glutathione metabolism
Organism: an organism or community that the file does not name
12 reactions.

reaction | equation | compartment | EC | gene rule | PMID
HMR_3933 | m02152c + m02552c => m01837c + m02039c + m02553c | several | 1.1.1.284 | - | -
HMR_3937 | m01837c + m02040c => m01833c + m02026c | several | 3.1.2.12 | - | -
HMR_4116 | 2 m02026c + m02041c => m02027c + 2 m02040c | several | 1.11.1.15, 1.11.1.9 | - | -
HMR_4118 | m02027c + m02039c + m02555c => 2 m02026c + m02554c | several | 1.8.1.7 | - | -
HMR_4175 | m02026c + m02040c => m01626c + m01974c | several | 2.3.2.2, 3.4.11.4 | - | -
HMR_4328 | m01626c + m02040c => m01628c + m01986c | several | 3.4.11.1, 3.4.11.2 | - | -
HMR_4324 | m01371c + m01628c + m01974c => m01285c + m01927c + m02751c | several | 6.3.2.2 | - | -
HMR_4326 | m01371c + m01927c + m01986c => m01285c + m02026c + m02751c | several | 6.3.2.3 | - | -
HMR_8769 | m01307c + m02026c => m00097s + m01626c | several | 2.3.2.2 | - | -
HMR_8770 | m00097s => m01127c + m01307c | several | 2.3.2.4 | - | -
HMR_3889 | m01127c + m01371c + 2 m02040c => m01285c + m01974c + m02751c | several | 3.5.2.9 | - | -
HMR_4708 | m01927c => m01127c + m01628c | several | 2.3.2.4 | - | -